Bifidobacterium shunt in an organism or community that the file does not name
Subsystem of Scybalousia_sp900543675_corn_gapFilled_adapted (ParkinsonLab/Chicken_microbiome), a genome-scale metabolic model of an organism or community that the file does not name. It holds 27 reactions and 8 genes.
The model file names no subsystems; reactions are grouped by the subsystem or pathway that their identifiers have in BiGG, VMH, KEGG or MetaCyc, so a group may be only a fragment of its pathway.

reaction | equation | compartment | EC | gene rule | PMID
rxn00225_c0: ATP:acetate phosphotransferase | ATP + Acetate ⇌ ADP + Acetylphosphate | cytosol | 2.7.2.1 | k141_363_3109_1940 | -
rxn00459_c0: 2-phospho-D-glycerate hydro-lyase (phosphoenolpyruvate-forming) | 2-Phospho-D-glycerate ⇌ H2O + Phosphoenolpyruvate | cytosol | 4.2.1.11 | k141_334_3498_2287 | -
rxn00148_c0: ATP:pyruvate 2-O-phosphotransferase | H+ + ADP + Phosphoenolpyruvate → ATP + Pyruvate | cytosol | 2.7.1.40 | k141_637_10565_9168 | -
rxn00304_c0: GTP:pyruvate 2-O-phosphotransferase | H+ + Phosphoenolpyruvate + GDP → Pyruvate + GTP | cytosol | 2.7.1.40 | k141_637_10565_9168 | -
rxn00411_c0: CTP:pyruvate 2-O-phosphotransferase | H+ + Phosphoenolpyruvate + CDP → Pyruvate + CTP | cytosol | 2.7.1.40 | k141_637_10565_9168 | -
rxn00460_c0: UTP:pyruvate 2-O-phosphotransferase | H+ + Phosphoenolpyruvate + UDP → Pyruvate + UTP | cytosol | 2.7.1.40 | k141_637_10565_9168 | -
rxn00517_c0: ITP:pyruvate 2-O-phosphotransferase | H+ + Phosphoenolpyruvate + IDP → Pyruvate + ITP | cytosol | 2.7.1.40 | k141_637_10565_9168 | -
rxn00840_c0: dATP:pyruvate 2-O-phosphotransferase | H+ + Phosphoenolpyruvate + dADP → Pyruvate + dATP | cytosol | 2.7.1.40 | k141_637_10565_9168 | -
rxn01354_c0: dGTP:pyruvate 2-O-phosphotransferase | H+ + Phosphoenolpyruvate + dGDP → Pyruvate + dGTP | cytosol | 2.7.1.40 | k141_637_10565_9168 | -
rxn01667_c0: NTP:pyruvate O2-phosphotransferase | H+ + Phosphoenolpyruvate + NDP → Pyruvate + NTP | cytosol | 2.7.1.40 | k141_637_10565_9168 | -
rxn00558_c0: D-glucose-6-phosphate aldose-ketose-isomerase | D-glucose-6-phosphate ⇌ D-fructose-6-phosphate | cytosol | 5.3.1.9 | k141_747_4523_3357 | -
rxn00785_c0: D-Fructose 6-phosphate:D-glyceraldehyde-3-phosphate glycolaldehyde transferase | D-fructose-6-phosphate + Glyceraldehyde3-phosphate ⇌ D-Xylulose5-phosphate + D-Erythrose4-phosphate | cytosol | 2.2.1.1 | k141_424_5701_3752 | -
rxn01200_c0: Sedoheptulose-7-phosphate:D-glyceraldehyde-3-phosphate glycolaldehyde transferase | Glyceraldehyde3-phosphate + Sedoheptulose7-phosphate ⇌ ribose-5-phosphate + D-Xylulose5-phosphate | cytosol | 2.2.1.1 | k141_424_5701_3752 | -
rxn04443_c0: sedoheptulose-7-phosphate:D-glyceraldehyde-3-phosphate glycolaldehydetransferase | ribose-5-phosphate + Aminofructose 6-phosphate ⇌ Sedoheptulose7-phosphate + Iminoerythrose 4-phosphate | cytosol | 2.2.1.1 | k141_424_5701_3752 | -
rxn04678_c0: D-Sedoheptulose-7-phosphate:thiamin diphosphate glycolaldehydetransferase | Sedoheptulose7-phosphate + TPP ⇌ ribose-5-phosphate + 2-(1,2-Dihydroxyethyl)-TPP | cytosol | 2.2.1.1 | k141_424_5701_3752 | -
rxn04676_c0: D-xylulose-5-phosphate:thiamin diphosphate glycolaldehydetransferase | D-Xylulose5-phosphate + TPP ⇌ Glyceraldehyde3-phosphate + 2-(1,2-Dihydroxyethyl)-TPP | cytosol | 2.2.1.1 | k141_424_5701_3752 | -
rxn00781_c0: D-Glyceraldehyde-3-phosphate:NAD+ oxidoreductase(phosphorylating) | Phosphate + NAD + Glyceraldehyde3-phosphate ⇌ H+ + NADH + 1,3-Bisphospho-D-glycerate | cytosol | 1.2.1.12 | k141_473_6720_5716 | -
rxn01100_c0: ATP:3-phospho-D-glycerate 1-phosphotransferase | ATP + 3-Phosphoglycerate ⇌ ADP + 1,3-Bisphospho-D-glycerate | cytosol | 2.7.2.3 | k141_473_5605_4433 | -
rxn15228_c0: Sedoheptulose-7-phosphate:D-glyceraldehyde-3-phosphate glycolaldehyde transferase | Glyceraldehyde3-phosphate + Sedoheptulose7-phosphate ⇌ D-Xylulose5-phosphate + alpha-D-Ribose 5-phosphate | cytosol | 2.2.1.1 | k141_424_5701_3752 | -
rxn15271_c0: beta-D-Fructose 6-phosphate:D-glyceraldehyde-3-phosphate glycolaldehyde transferase | Glyceraldehyde3-phosphate + 6-O-phosphonato-beta-D-fructofuranose ⇌ D-Xylulose5-phosphate + D-Erythrose4-phosphate | cytosol | 2.2.1.1 | k141_424_5701_3752 | -
rxn15630_c0: sedoheptulose-7-phosphate:D-glyceraldehyde-3-phosphate glycolaldehydetransferase | Aminofructose 6-phosphate + alpha-D-Ribose 5-phosphate ⇌ Sedoheptulose7-phosphate + Iminoerythrose 4-phosphate | cytosol | 2.2.1.1 | k141_424_5701_3752 | -
rxn15640_c0: D-Sedoheptulose-7-phosphate:thiamin diphosphate glycolaldehydetransferase | Sedoheptulose7-phosphate + TPP ⇌ 2-(1,2-Dihydroxyethyl)-TPP + alpha-D-Ribose 5-phosphate | cytosol | 2.2.1.1 | k141_424_5701_3752 | -
rxn02380_c0: beta-D-Glucose 6-phosphate ketol-isomerase | beta-D-Glucose 6-phosphate ⇌ D-fructose-6-phosphate | cytosol | 5.3.1.9 | k141_747_4523_3357 | -
rxn01106_c0: 2-Phospho-D-glycerate 2,3-phosphomutase | 2-Phospho-D-glycerate ⇌ 3-Phosphoglycerate | cytosol | 5.4.2.12 | k141_782_34867_33365 | -
rxn01977_c0: alpha-D-Glucose 6-phosphate ketol-isomerase | D-glucose-6-phosphate ⇌ beta-D-Glucose 6-phosphate | cytosol | 5.3.1.9 | k141_747_4523_3357 | -
rxn02936_c0: 3-Phospho-D-erythronate hydro-lyase | 3-Phospho-D-erythronate ⇌ H2O + Phosphoenol-4-deoxy-3-tetrulosonate | cytosol | 4.2.1.11 | k141_334_3498_2287 | -
rxn15364_c0: alpha-D-Glucose 6-phosphate ketol-isomerase | 6-O-phosphonato-alpha-D-glucopyranose ⇌ 6-O-phosphonato-beta-D-fructofuranose | cytosol | 5.3.1.9 | k141_747_4523_3357 | -

Genes: k141_637_10565_9168, k141_363_3109_1940, k141_334_3498_2287, k141_747_4523_3357, k141_473_6720_5716, k141_424_5701_3752, k141_473_5605_4433, k141_782_34867_33365